Phenylalanine metabolism in an organism or community that the file does not name
Subsystem of SRR9220596.asm1 (Gibbons-Lab/2021_microbiome_course_data), a genome-scale metabolic model of an organism or community that the file does not name. It holds 3 reactions and 7 genes.
The model file names no subsystems; reactions are grouped by the subsystem or pathway that their identifiers have in BiGG, VMH, KEGG or MetaCyc, so a group may be only a fragment of its pathway.

reaction | equation | compartment | EC | gene rule | PMID
Phenethylamine oxidase | H2O + O2 + Phenethylamine => Hydrogen peroxide + Ammonium + Phenylacetaldehyde | cytosol | 1.4.3.21, 1.4.3.22, 1.4.3.4, 1.4.3.6 | k141_162_40 | -
Phenylacetyl-CoA oxygenase/reductase | Hydrogen + O2 + Phenylacetyl-CoA => 1,2-Dihydroxy-1,2-dihydrophenylacetyl-CoA | cytosol | - | k141_162_34 and k141_162_35 and k141_162_36 and k141_162_37 and k141_162_38 | -
D Amino acid dehydrogenase  phe D | Flavin adenine dinucleotide oxidized + H2O + D-phenylalanine + 2 H+ => Flavin adenine dinucleotide reduced + Ammonium + Phenylpyruvate | cytosol | - | k141_183_133 | -

Genes: k141_162_40, k141_162_34, k141_162_35, k141_162_36, k141_162_37, k141_162_38, k141_183_133